One subsystem of 37915.26 (emmamglass/ProbioticsAndWomensHealth), a genome-scale metabolic model of Dietzia maris: 3 reactions and 3 genes.
The model file names no subsystems; reactions are grouped by the subsystem or pathway that their identifiers have in BiGG, VMH, KEGG or MetaCyc, so a group may be only a fragment of its pathway.
The model names genes by KEGG entries, such as has:Halsa_2132. These are probably homologs, not this organism's own genes.

1. LAUROYLACYLTRAN-RXN, EC 2.3.1.-, 2.3.1.241
   kdo2-lipid iva + Dodecanoyl-ACP ⇌ Lauroyl-KDO2-lipid IV(A) + ACP  (cytosol)
   Genes: has:Halsa_2132

2. Udp-2,3-Bis(3-Hydroxytetradecanoyl)Glucosamine:2,3-Bis-(3-Hydroxytetradecanoyl)-Alpha-D-Glucosaminyl-1-Phosphate 2,3-Bis(3-Hydroxytetradecanoyl)-Glucosaminyltransferase, EC 2.4.1.182
   UDP-2,3-bis(3-hydroxytetradecanoyl)glucosamine + Lipid X ⇌ Lipid A disaccharide + UDP  (cytosol)
   Genes: bacc:BRDCF_p905

3. Lipid-A 4'-Kinase, EC 2.7.1.130
   Lipid A disaccharide + ATP ⇌ Lipid IV(A) + ADP + H+  (cytosol)
   Genes: net:Neut_2110

Genes: net:Neut_2110, has:Halsa_2132, bacc:BRDCF_p905

Subsystem: Lipopolysaccharide biosynthesis